filtered-Reactions.tbl (DriesClose/Validation-PaRMMoSaHN): pyrimidine deoxyribonucleotides de novo biosynthesis III
Organism: an organism or community that the file does not name
36 reactions and 21 genes.

reaction | equation | compartment | EC | gene rule | PMID
ATP phosphohydrolase (protein-secreting) | H2O + ATP → Phosphate + H+ + ADP | cytosol | 7.1.2.2, 3.6.3.14 | (EABAIN_09625 and EABAIN_09635) or EABAIN_01505 or EABAIN_01510 or EABAIN_01770 or EABAIN_01775 or EABAIN_03870 or EABAIN_03895 or EABAIN_05365 or EABAIN_05520 or EABAIN_06840 or EABAIN_06845 or EABAIN_09280 or EABAIN_09285 or EABAIN_09605 or EABAIN_09790 | -
NAD+ phosphohydrolase | H2O + NAD → 2 H+ + AMP + Nicotinamide ribonucleotide | cytosol | 3.6.1.23, 3.6.1.9, 3.6.1.19 | EABAIN_01070 | -
UTP phosphohydrolase | H2O + UTP → Phosphate + H+ + UDP | cytosol | 3.6.1.15 | EABAIN_05520 | -
FAD nucleotidohydrolase | H2O + FAD → 2 H+ + AMP + FMN | cytosol | 3.6.1.23, 3.6.1.9, 3.6.1.19 | EABAIN_01070 | -
UDP-glucose glucophosphohydrolase | H2O + UDP-glucose → 2 H+ + UMP + Glucose-1-phosphate | cytosol | 3.6.1.23, 3.6.1.9, 3.6.1.19 | EABAIN_01070 | -
GTP phosphohydrolase (vesicle-releasing) | H2O + GTP → Phosphate + H+ + GDP | cytosol | 3.6.1.15 | EABAIN_05520 | -
GTP diphosphohydrolase (diphosphate-forming) | H2O + GTP → PPi + 2 H+ + GMP | cytosol | 3.6.1.23, 3.6.1.9, 3.6.1.19 | EABAIN_01070 | -
3'-phosphoadenylyl-sulfate sulfohydrolase | H2O + 3-phosphoadenylylsulfate → 2 H+ + Adenosine 3-5-bisphosphate + Sulfate | cytosol | 3.6.1.23, 3.6.1.9, 3.6.1.19 | EABAIN_01070 | -
CTP phosphohydrolase | H2O + CTP → Phosphate + H+ + CDP | cytosol | 3.6.1.15 | EABAIN_05520 | -
2'-Deoxycytidine diphosphate:oxidized-thioredoxin 2'-oxidoreductase | CDP + trdrd → H2O + dCDP + trdox | cytosol | 1.17.4.1 | EABAIN_05545 and EABAIN_05550 | -
2'-Deoxyribonucleoside diphosphate:oxidized-thioredoxin 2'-oxidoreductase | H2O + trdox + 2'-Deoxyribonucleoside diphosphate ⇌ trdrd + Ribonucleoside diphosphate | cytosol | 1.17.4.1 | EABAIN_05545 and EABAIN_05550 | -
2'-Deoxyadenosine 5'-diphosphate:oxidized-thioredoxin 2'-oxidoreductase | ADP + trdrd → H2O + dADP + trdox | cytosol | 1.17.4.1 | EABAIN_05545 and EABAIN_05550 | -
2'-Deoxyguanosine 5'-diphosphate:oxidized-thioredoxin 2'-oxidoreductase | GDP + trdrd → H2O + dGDP + trdox | cytosol | 1.17.4.1 | EABAIN_05545 and EABAIN_05550 | -
2'-Deoxyuridine 5'-diphosphate:oxidized-thioredoxin 2'-oxidoreductase | UDP + trdrd → H2O + dUDP + trdox | cytosol | 1.17.4.1 | EABAIN_05545 and EABAIN_05550 | -
ATP:dUMP phosphotransferase | H+ + ATP + dUMP ⇌ ADP + dUDP | cytosol | 2.7.4.12, 2.7.4.13, 2.7.4.9 | EABAIN_02195 | -
Thiamin diphosphate phosphohydrolase | H2O + TPP → Phosphate + 2 H+ + Thiamine phosphate | cytosol | 3.6.1.15 | EABAIN_05520 | -
Uridine triphosphate pyrophosphohydrolase | H2O + UTP → PPi + 2 H+ + UMP | cytosol | 3.6.1.23, 3.6.1.9, 3.6.1.19 | EABAIN_01070 | -
ITP phosphohydrolase | H2O + ITP → Phosphate + H+ + IDP | cytosol | 3.6.1.15 | EABAIN_05520 | -
Inosine 5'-triphosphate pyrophosphohydrolase | H2O + ITP → PPi + 2 H+ + IMP | cytosol | 3.6.1.23, 3.6.1.9, 3.6.1.19 | EABAIN_01070 | -
2'-Deoxyguanosine 5'-triphosphate diphosphohydrolase | H2O + dGTP → PPi + 2 H+ + dGMP | cytosol | 3.6.1.23, 3.6.1.9, 3.6.1.19 | EABAIN_01070 | -
ATP:dTMP phosphotransferase | H+ + ATP + dTMP ⇌ ADP + dTDP | cytosol | 2.7.4.12, 2.7.4.13, 2.7.4.9 | EABAIN_02195 or EABAIN_10615 | -
dUTP nucleotidohydrolase | H2O + dUTP → PPi + 2 H+ + dUMP | cytosol | 3.6.1.23, 3.6.1.9, 3.6.1.19 | EABAIN_01070 | -
NTP phosphohydrolase | H2O + NTP → Phosphate + H+ + NDP | cytosol | 3.6.1.15 | EABAIN_05520 | -
dUTP nucleotidohydrolase | H2O + dUTP → Phosphate + H+ + dUDP | cytosol | 3.6.1.15 | EABAIN_05520 | -
XTP pyrophosphohydrolase | H2O + XTP → PPi + 2 H+ + XMP | cytosol | 3.6.1.23, 3.6.1.9, 3.6.1.19 | EABAIN_01070 | -
Deamino-NAD+ nucleotidohydrolase | H2O + Deamido-NAD → 2 H+ + AMP + Nicotinate ribonucleotide | cytosol | 3.6.1.23, 3.6.1.9, 3.6.1.19 | EABAIN_01070 | -
Dephospho-CoA nucleotidohydrolase | H2O + Dephospho-CoA → 2 H+ + AMP + Phosphopantetheine | cytosol | 3.6.1.23, 3.6.1.9, 3.6.1.19 | EABAIN_01070 | -
2'-Deoxyinosine-5'-triphosphate pyrophosphohydrolase | H2O + dITP → PPi + 2 H+ + dIMP | cytosol | 3.6.1.23, 3.6.1.9, 3.6.1.19 | EABAIN_01070 | -
Dinucleotide nucleotidohydrolase | H2O + Dinucleotide → 2 Mononucleotide | cytosol | 3.6.1.23, 3.6.1.9, 3.6.1.19 | EABAIN_01070 | -
nucleoside-triphosphatase (dITP) | H2O + dITP → Phosphate + H+ + dIDP | cytosol | 3.6.1.15 | EABAIN_05520 | -
nucleoside-triphosphatase (XTP) | H2O + XTP → Phosphate + H+ + XDP | cytosol | 3.6.1.15 | EABAIN_05520 | -
nucleoside triphosphate phosphohydrolase | H2O + dGTP → Phosphate + H+ + dGDP | cytosol | 3.6.1.15 | EABAIN_05520 | -
nucleoside triphosphate phosphohydrolase | H2O + dATP → Phosphate + H+ + dADP | cytosol | 3.6.1.15 | EABAIN_05520 | -
nucleoside triphosphate phosphohydrolase | H2O + dCTP → Phosphate + H+ + dCDP | cytosol | 3.6.1.15 | EABAIN_05520 | -
inosine triphosphate pyrophosphatase | H2O + 6-Thioinosine-5'-triphosphate → PPi + H+ + 6-Thioinosine 5'-monophosphate | cytosol | 3.6.1.23, 3.6.1.9, 3.6.1.19 | EABAIN_01070 | -
NUCLEOSIDE-TRIPHOSPHATASE-RXN | H2O + TTP → Phosphate + H+ + dTDP | cytosol | 3.6.1.15 | EABAIN_05520 | -